One subsystem of AGORA2 Helicobacter pylori NQ4228, a genome-scale metabolic model of Helicobacter pylori NQ4228, version 2.01: 3 reactions and 4 genes.
Reactions are grouped by the subsystem they have in other AGORA2 strains.

1. Inositol-1, 4, 5-Trisphosphate 3-Kinase
   ATP + 1D-myo-inositol 1,4,5-trisphosphate(6-) => ADP + proton + 1D-myo-inositol 1,3,4,5-tetrakisphosphate(8-)  (cytoplasm)
   Genes: DV45_RS06065 or WP_000833925.1

2. myo-Inositol-hexakisphosphate 6-phosphohydrolase
   Water + myo-inositol hexakisphosphate(12-) <=> myo-inositol 1,3,4,5,6-pentakisphosphate(10-) + hydrogenphosphate  (cytoplasm)
   Genes: DV45_RS07515

3. ATP:1-phosphatidyl-1D-myo-inositol-4-phosphate 5-phosphotransferase
   ATP + 1-phosphatidyl-1D-myo-inositol 4-phosphate(3-) <=> ADP + proton + phosphatidylinositol 4,5-bisphosphate  (cytoplasm)
   Genes: WP_001164316.1

Subsystem: Inositol phosphate metabolism